Porphyrin and chlorophyll metabolism in Borrelia hermsii
Subsystem of 140.38 (emmamglass/ProbioticsAndWomensHealth), a genome-scale metabolic model of Borrelia hermsii. It holds 6 reactions and 6 genes.
The model file names no subsystems; reactions are grouped by the subsystem or pathway that their identifiers have in BiGG, VMH, KEGG or MetaCyc, so a group may be only a fragment of its pathway.
The model names genes by KEGG entries, such as cazo:G3A45_02800. These are probably homologs, not this organism's own genes.

- 2 S-Adenosyl-L-methionine + CoproporphyrinogenIII <-> 2 L-Methionine + ProtoporphyrinogenIX + 2 5'-Deoxyadenosine + 2 CO2 in the cytosol. Coproporphyrinogen-Iii:S-Adenosyl-L-Methionine Oxidoreductase(Decarboxylating) (EC 1.3.98.3, 1.3.99.22), encoded by cazo:G3A45_02800.
- Mg + Protoporphyrin + H2O + ATP <-> Mg-protoporphyrin IX + ADP + Phosphate + 3 H+ in the cytosol. Magnesium-protoporphyrin IX chelatase (EC 6.6.1.1), encoded by mka:MK0192 or pns:A9D12_01245.
- Cobalt-precorrin 5B + S-Adenosyl-L-methionine <-> Cobalt-precorrin 6 + S-Adenosyl-homocysteine + H+ in the cytosol. S-Adenosyl-L-Methionine:Cobalt-Precorrin-5B (C1)-Methyltransferase (EC 2.1.1.195), encoded by pth:PTH_0951.
- Precorrin 3B + S-Adenosyl-L-methionine <-> Precorrin 4 + S-Adenosyl-homocysteine + 2 H+ in the cytosol. S-Adenosyl-L-methionine:precorrin-3B C17-methyltransferase (EC 2.1.1.131), encoded by smul:SMUL_1562.
- Cobalt-precorrin 3 + S-Adenosyl-L-methionine <-> Cobalt-precorrin 4 + S-Adenosyl-homocysteine + H+ in the cytosol. precorrin-3B C17-methyltransferase (EC 2.1.1.131), encoded by smul:SMUL_1562.
- Co2+ + Sirohydrochlorin <-> Cobalt-precorrin 2 + 2 H+ in the cytosol. Anaerobic Cobalt Chelatase (EC 4.99.1.3), encoded by kal:KALB_1452.

Genes: cazo:G3A45_02800, mka:MK0192, pns:A9D12_01245, pth:PTH_0951, smul:SMUL_1562, kal:KALB_1452